One subsystem of SRR9222322.asm1 (Gibbons-Lab/2021_microbiome_course_data), a genome-scale metabolic model of an organism or community that the file does not name: 3 reactions and 1 gene.
The model file names no subsystems; reactions are grouped by the subsystem or pathway that their identifiers have in BiGG, VMH, KEGG or MetaCyc, so a group may be only a fragment of its pathway.

1. GDOCBIK
   Adenosyl cobinamide + GTP <-> Adenosyl cobinamide phosphate + GDP + H+  (cytosol)

2. SAMU3
   S-Adenosyl-L-methionine + 7 H+ + Uroporphyrinogen III -> S-Adenosyl-L-homocysteine + Precorrin-1  (cytosol)
   Genes: k141_15_47

3. ALMPC
   S-Adenosyl-L-methionine + Precorrin-1 -> S-Adenosyl-L-homocysteine + Dihydrosirohydrochlorin + 8 H+  (cytosol)
   Genes: k141_15_47

Subsystem: Vitamin B12 and protoheme metabolism